One subsystem of 1261059.4 (emmamglass/bacterialvaginosis_interactions), a genome-scale metabolic model of Gardnerella pickettii JCP7659: 12 reactions and 17 genes.
The model file names no subsystems; reactions are grouped by the subsystem or pathway that their identifiers have in BiGG, VMH, KEGG or MetaCyc, so a group may be only a fragment of its pathway.
Gene identifiers with a prefix, such as mpl:Mpal_1220, appear to be sequence matches in KEGG and can belong to other species.

reaction | equation | compartment | EC | gene rule | PMID
Serine Acetyltransferase | L-Serine + Acetyl-CoA <=> O-Acetyl-L-serine + CoA | cytosol | 2.3.1.30 | mpl:Mpal_1220 or gvh:HMPREF9231_0552 | -
Cysteine Synthase | H2S + O-Acetyl-L-serine => Acetate + L-Cysteine | cytosol | 2.5.1.47, 2.5.1.65 | pfla:Pflav_073950 or gvg:HMPREF0421_21031 | -
3-Mercaptolactate:NAD+ oxidoreductase | 3-Mercaptolactate + NAD <=> Mercaptopyruvate + NADH + H+ | cytosol | 1.1.1.27 | gva:HMPREF0424_0663 or gvg:HMPREF0421_20527 | -
L-Serine hydro-lyase (deaminating) | L-Serine <=> Dehydroalanine + H2O | cytosol | 4.3.1.17 | gvg:HMPREF0421_20456 | -
5'-methylthioadenosine nucleosidase | 5-Methylthioadenosine + H2O <=> 5-Methylthio-D-ribose + Adenine | cytosol | 3.2.2.16, 3.2.2.9 | gvg:HMPREF0421_20379 or gvh:HMPREF9231_1204 | -
S-Adenosyl-L-homocysteine homocysteinylribohydrolase | H2O + S-Adenosyl-homocysteine <=> S-Ribosylhomocysteine + Adenine | cytosol | 3.2.2.9 | gvg:HMPREF0421_20379 or gvh:HMPREF9231_1204 | -
S-(5-deoxy-D-ribos-5-yl)-L-homocysteine homocysteine-lyase[(4S)-4,5-dihydroxypentan-2,3-dione-forming] | S-Ribosylhomocysteine => N-(3-Oxododecanoyl)homoserine lactone + Homocysteine | cytosol | 4.4.1.21 | gvg:HMPREF0421_20913 | -
5-Methyltetrahydropteroyltriglutamate---Homocysteine S-Methyltransferase | Homocysteine + 5-Methyltetrahydropteroyltri-L-glutamate => Tetrahydropteroyltri-L-glutamate + L-Methionine | cytosol | 2.1.1.14 | gvh:HMPREF9231_0819 | -
Methionine Adenosyltransferase | H2O + ATP + L-Methionine => Phosphate + PPi + S-Adenosyl-L-methionine + H+ | cytosol | 2.5.1.6 | gvh:HMPREF9231_0802 | -
DNA (cytosine-5-)-methyltransferase | DNA cytosine + S-Adenosyl-L-methionine <=> S-Adenosyl-homocysteine + DNA 5-methylcytosine + H+ | cytosol | 2.1.1.37 | bka:AH68_09960 or plh:VT85_23895 or gva:HMPREF0424_0082 | -
ADENOSYLHOMOCYSTEINASE-RXN | H2O + S-Adenosyl-homocysteine <=> Homocysteine + Adenosine | cytosol | 3.3.1.1 | gvh:HMPREF9231_1173 | -
5-Methyltetrahydrofolate:L-homocysteine S-methyltransferase | Homocysteine + 5-Methyltetrahydrofolate <=> L-Methionine + Tetrahydrofolate | cytosol | 2.1.1.13 | daa:AKL17_2636 | -

Genes: bka:AH68_09960, plh:VT85_23895, gva:HMPREF0424_0082, mpl:Mpal_1220, gvh:HMPREF9231_0552, gvh:HMPREF9231_0819, gva:HMPREF0424_0663, gvg:HMPREF0421_20527, gvg:HMPREF0421_20456, gvg:HMPREF0421_20379, gvh:HMPREF9231_1204, pfla:Pflav_073950, gvg:HMPREF0421_21031, gvh:HMPREF9231_0802, gvh:HMPREF9231_1173, daa:AKL17_2636, gvg:HMPREF0421_20913

Subsystem: Cysteine and methionine metabolism